Lactobacillus_SEED_model (SystemsBioinformatics/pub-data): Reactions with no subsystem (part 2 of 2)
Organism: Lactiplantibacillus plantarum WCFS1
316 reactions and 282 genes.

reaction | equation | compartment | EC | gene rule | PMID
R_rxn05435_c0: 8 methyl trans dec 2 enoyl ACP NAD plus oxidoreductase A specific | H+ + NADH + 8-methyl-trans-dec-2-enoyl-ACP => NAD + 8-methyl-decanoyl-ACP | cytosol_0 | 1.3.1.0 | lp_1681 | -
R_rxn05371_c0: 8 methyl decanoyl ACP malonyl acyl carrier protein C acyltransferase decarboxylating | Malonyl-acyl-carrierprotein- + 8-methyl-decanoyl-ACP => CO2 + ACP + 10-methyl-3-oxo-dodecanoyl-ACP | cytosol_0 | 2.3.1.0 | (lp_0588 or lp_1671) and lp_1675 | -
R_rxn05372_c0: 10 methyl 3 oxo dodecanoyl ACP NADP plus oxidoreductase | H+ + NADPH + 10-methyl-3-oxo-dodecanoyl-ACP <=> NADP + 10-methyl-3-hydroxy-dodecanoyl-ACP | cytosol_0 | 1.1.1.0 | lp_1674 or lp_2764 | -
R_rxn00798_c0: D ribose aldose ketose isomerase | D-Ribose <=> D-Ribulose | cytosol_0 | 5.3.1.20 | lp_1656 | -
R_rxn05229_c0: NCAIR synthetase and NCAIR mutase | ATP + H2CO3 + AIR => H+ + ADP + Phosphate + 5'-Phosphoribosyl-4-carboxy-5-aminoimidazole | cytosol_0 | - | unknown gene and lp_1141 | -
R_rxn08300_c0: diacylglycerol kinase n C18 1 | ATP + 1,2-Diacyl-sn-glycerol dioctadec-11-enoyl <=> ADP + 1,2-dioctadec-11-enoyl-sn-glycerol 3-phosphate | cytosol_0 | 2.7.1.107 | lp_1968 | -
R_rxn08312_c0: CDP diacylglycerol synthetase n C18 1 | CTP + 1,2-dioctadec-11-enoyl-sn-glycerol 3-phosphate <=> PPi + H+ + CDP-1,2-dioctadec-11-enoylglycerol | cytosol_0 | 2.7.7.41 | lp_2050 | -
R_rxn08297_c0: diacylglycerol kinase n C16 0 | ATP + 1,2-Diacyl-sn-glycerol dihexadecanoyl <=> ADP + 1,2-dihexadecanoyl-sn-glycerol 3-phosphate | cytosol_0 | 2.7.1.107 | lp_1968 | -
R_rxn08309_c0: CDP diacylglycerol synthetase n C16 0 | CTP + 1,2-dihexadecanoyl-sn-glycerol 3-phosphate <=> PPi + H+ + CDP-1,2-dihexadecanoylglycerol | cytosol_0 | 2.7.7.41 | lp_2050 | -
R_rxn05450_c0: 14 methyl trans pentadec 2 enoyl ACP NAD plus oxidoreductase A specific | H+ + NADH + 14-methyl-trans-pentadec-2-enoyl-ACP => NAD + 14-methyl-pentadecanoyl-ACP | cytosol_0 | 1.3.1.0 | lp_1681 | -
R_rxn05443_c0: 13 methyl trans tetra dec 2 enoyl ACP NAD plus oxidoreductase A specific | H+ + NADH + 13-methyl-trans-tetra-dec-2-enoyl-ACP => NAD + 13-methyl-tetra-decanoyl-ACP | cytosol_0 | 1.3.1.0 | lp_1681 | -
R_rxn05404_c0: 13 methyl tetra decanoyl ACP malonyl acyl carrier protein C acyltransferase decarboxylating | Malonyl-acyl-carrierprotein- + 13-methyl-tetra-decanoyl-ACP => CO2 + ACP + 15-methyl-3-oxo-hexa-decanoyl-ACP | cytosol_0 | 2.3.1.0 | (lp_1671 or lp_0588) and lp_1675 | -
R_rxn05405_c0: 15 methyl 3 oxo hexa decanoyl ACP NADP plus oxidoreductase | H+ + NADPH + 15-methyl-3-oxo-hexa-decanoyl-ACP <=> NADP + 15-methyl-3-hydroxy-hexa-decanoyl-ACP | cytosol_0 | 1.1.1.0 | lp_2764 or lp_1674 | -
R_rxn10292_c0: isoheptadecanoyl lipoteichoic acid synthesis n24 linked unsubstituted | 24 CDPglycerol + Diglucosyl-1,2 diisoheptadecanoylglycerol <=> 24 H+ + 24 CMP + Isoheptadecanoyllipoteichoic acid (n=24), linked, unsubstituted | cytosol_0 | 2.7.8.12 | lp_0268 | -
R_rxn10301_c0: isoheptadecanoyl lipoteichoic acid synthesis n24 linked glucose substituted | 24 UDP-glucose + Isoheptadecanoyllipoteichoic acid (n=24), linked, unsubstituted <=> 24 UDP + Isoheptadecanoyllipoteichoic acid (n=24), linked, glucose substituted | cytosol_0 | 2.4.1.52 | lp_1310 or lp_1311 or lp_2843 or lp_2498 or lp_2844 or lp_1312 or lp_1299 | -
R_rxn10319_c0: isoheptadecanoyl lipoteichoic acid synthesis n24 unlinked D alanine substituted | 24 ATP + 24 D-Alanine + Isoheptadecanoyllipoteichoic acid (n=24), linked, unsubstituted => 24 PPi + 48 H+ + 24 AMP + Isoheptadecanoyllipoteichoic acid (n=24), linked, D-alanine substituted | cytosol_0 | - | lp_2016 | -
R_rxn03406_c0: Undecaprenyl diphospho N acetylmuramoyl N acetylglucosamine | ATP + NH3 + Undecaprenyl-diphospho-N-acetylmuramoyl-(N-acetylglucosamine)-L-alanyl-D-glutamyl-L-lysyl-D-alanyl-D-alanine => H+ + ADP + Phosphate + Undecaprenyl-diphospho-N-acetylmuramoyl-(N-acetylglucosamine)-L-alanyl-D-glutaminyl-L-lysyl-D-alanyl-D-alanine | cytosol_0 | 6.3.1.2 | lp_1581 | -
R_rxn05448_c0: 10 methyl trans undec 2 enoyl ACP NAD plus oxidoreductase A specific | H+ + NADH + 10-methyl-trans-undec-2-enoyl-ACP => NAD + 10-methyl-undecanoyl-ACP | cytosol_0 | 1.3.1.0 | lp_1681 | -
R_rxn05425_c0: 10 methyl undecanoyl ACP malonyl acyl carrier protein C acyltransferase decarboxylating | Malonyl-acyl-carrierprotein- + 10-methyl-undecanoyl-ACP => CO2 + ACP + 12-methyl-3-oxo-tridecanoyl-ACP | cytosol_0 | 2.3.1.0 | (lp_0588 or lp_1671) and lp_1675 | -
R_rxn05426_c0: 12 methyl 3 oxo tridecanoyl ACP NADP plus oxidoreductase | H+ + NADPH + 12-methyl-3-oxo-tridecanoyl-ACP <=> NADP + 12-methyl-3-hydroxy-tridecanoyl-ACP | cytosol_0 | 1.1.1.0 | lp_1674 or lp_2764 | -
R_rxn05446_c0: 6 methyl trans hept 2 enoyl ACP NAD plus oxidoreductase A specific | H+ + NADH + 6-methyl-trans-hept-2-enoyl-ACP => NAD + 6-methyl-heptanoyl-ACP | cytosol_0 | 1.3.1.0 | lp_1681 | -
R_rxn05417_c0: 6 methyl heptanoyl ACP malonyl acyl carrier protein C acyltransferase decarboxylating | Malonyl-acyl-carrierprotein- + 6-methyl-heptanoyl-ACP => CO2 + ACP + 8-methyl-3-oxo-nonanoyl-ACP | cytosol_0 | 2.3.1.0 | (lp_1671 or lp_0588) and lp_1675 | -
R_rxn05418_c0: 8 methyl 3 oxo nonanoyl ACP NADP plus oxidoreductase | H+ + NADPH + 8-methyl-3-oxo-nonanoyl-ACP <=> NADP + 8-methyl-3-hydroxy-nonanoyl-ACP | cytosol_0 | 1.1.1.0 | lp_1674 or lp_2764 | -
R_rxn10291_c0: stearoyl lipoteichoic acid synthesis n24 linked unsubstituted | 24 CDPglycerol + Diglucosyl-1,2 distearoylglycerol <=> 24 H+ + 24 CMP + Stearoyllipoteichoic acid (n=24), linked, unsubstituted | cytosol_0 | 2.7.8.12 | lp_0268 | -
R_rxn10300_c0: stearoyl lipoteichoic acid synthesis n24 linked glucose substituted | 24 UDP-glucose + Stearoyllipoteichoic acid (n=24), linked, unsubstituted <=> 24 UDP + Stearoyllipoteichoic acid (n=24), linked, glucose substituted | cytosol_0 | 2.4.1.52 | lp_1299 or lp_1312 or lp_2498 or lp_2844 or lp_1311 or lp_2843 or lp_1310 | -
R_rxn10318_c0: stearoyl lipoteichoic acid synthesis n24 unlinked D alanine substituted | 24 ATP + 24 D-Alanine + Stearoyllipoteichoic acid (n=24), linked, unsubstituted => 24 PPi + 48 H+ + 24 AMP + Stearoyllipoteichoic acid (n=24), linked, D-alanine substituted | cytosol_0 | - | lp_2016 | -
R_rxn09562_c0: Guanylate kinase | H+ + dATP + GMP <=> dADP + GDP | cytosol_0 | - | lp_1612 | -
R_rxn03282_c0: R04805 | NAD + 5beta-Cholestane-3alpha,7alpha,26-triol <=> H+ + NADH + 3alpha,7alpha-Dihydroxy-5beta-cholestan-26-al | cytosol_0 | 1.1.1.1 | lp_3662 or lp_2873 or lp_0329 or lp_1665 or lp_3054 | -
R_rxn01259_c0: Isomaltose 6 alpha D glucanohydrolase | H2O + Brachiose => 2 D-Glucose | cytosol_0 | 3.2.1.10 | lp_0193 or lp_3627 or lp_0174 or lp_0189 | -
R_rxn13784_c0: RNA transcription | => RNA transcription | cytosol_0 | - | lp_0037 and unknown gene and lp_2043 and lp_1062 and lp_1962 and lp_1021 and unknown genes and lp_0036 and lp_1022 and lp_3688 and lp_1631 and unknown gene | -
R_rxn11684_c0: farnesyl diphosphate farnesyl diphosphate farnesyltransferase 4 4 diapophytoene forming | 2 PPi + 2 H+ + Dehydrosqualene => 2 Farnesyldiphosphate | cytosol_0 | 2.5.1.96 | lp_3263 | -
R_rxn08798_c0: Lysophospholipase L1 2 acylglycerophosphotidate n C14 1 periplasm | H2O + 1-tetradec-7-enoyl-sn-glycerol 3-phosphate => 2 H+ + Glycerol-3-phosphate + tetradecenoate | cytosol_0 | 3.1.1.5 | lp_1347 or lp_2953 | -
R_rxn02584_c0: N Methylhexanamide amidohydrolase | H2O + N-Methylhexanamide <=> Methanamine + Hexanoate | cytosol_0 | 3.5.1.39 | lp_2302 | -
R_rxn02379_c0: alpha D Hexose 1 phosphate 1 6 phosphomutase | alpha-D-Hexose 1-phosphate <=> alpha-D-Hexose 6-phosphate | cytosol_0 | 5.4.2.2 | lp_0027 or lp_0066 | -
R_rxn05735_c0: aldehyde dehydrogenase aminoacetaldehyde NAD | H2O + NAD + Aminoacetaldehyde => 2 H+ + Glycine + NADH | cytosol_0 | - | lp_0047 | -
R_rxn01133_c0: Acetyl CoA maltose O acetyltransferase | Acetyl-CoA + Maltose => CoA + Acetyl-maltose | cytosol_0 | 2.3.1.79 | lp_3553 | -
R_rxn12643_c0: RXN0 6979c | H2O + Ala-Leu => L-Alanine + L-Leucine | cytosol_0 | 3.4.13.18 | lp_0257 or lp_1595 | -
R_rxn10294_c0: isotetradecanoyl lipoteichoic acid synthesis n24 linked unsubstituted | 24 CDPglycerol + Diglucosyl-1,2 diisotetradecanoylglycerol <=> 24 H+ + 24 CMP + Isotetradecanoyllipoteichoic acid (n=24), linked, unsubstituted | cytosol_0 | 2.7.8.12 | lp_0268 | -
R_rxn10321_c0: isotetradecanoyl lipoteichoic acid synthesis n24 unlinked D alanine substituted | 24 ATP + 24 D-Alanine + Isotetradecanoyllipoteichoic acid (n=24), linked, unsubstituted => 24 PPi + 48 H+ + 24 AMP + Isotetradecanoyllipoteichoic acid (n=24), linked, D-alanine substituted | cytosol_0 | - | lp_2016 | -
R_rxn10303_c0: isotetradecanoyl lipoteichoic acid synthesis n24 linked glucose substituted | 24 UDP-glucose + Isotetradecanoyllipoteichoic acid (n=24), linked, unsubstituted <=> 24 UDP + Isotetradecanoyllipoteichoic acid (n=24), linked, glucose substituted | cytosol_0 | 2.4.1.52 | lp_1310 or lp_1311 or lp_2843 or lp_2498 or lp_2844 or lp_1312 or lp_1299 | -
R_rxn02334_c0: 3 5 Cyclic nucleotide 5 nucleotidohydrolase | H2O + 3',5'-Cyclic nucleotide <=> Nucleoside 5'-phosphate | cytosol_0 | 3.1.4.17 | lp_3251 | -
R_rxn05872_c0: Secondary | NAD + Secondary alcohol <=> H+ + NADH + Ketone | cytosol_0 | 1.1.1.1 | lp_1665 or lp_3054 or lp_3662 or lp_2873 or lp_0329 | -
R_rxn13782_c0: Protein biosynthesis | => Protein biosynthesis | cytosol_0 | - | (lp_1048 or lp_2216) and lp_0609 and lp_2331 and lp_1965 and lp_1964 and lp_2322 and lp_1558 and lp_1516 and lp_1514 and lp_1051 and lp_0454 and unknown gene and lp_0434 and lp_3688a and lp_1147 and lp_1038 and (lp_0956 or lp_1740) and lp_1973 and lp_1594 and lp_1032 and lp_1616 and lp_1592 and lp_1078 and lp_1044 and lp_1981 and lp_1039 and lp_1391 and lp_0545 and lp_1040 and lp_1045 and lp_1517 and lp_1559 and lp_1149 and lp_1026 and lp_1535a and lp_1063 and lp_1046 and lp_1047 and (lp_1569 or lp_0615) and lp_2187 and lp_1077 and lp_1624 and lp_1034 and (lp_0501 or lp_1012) and lp_1054 and lp_1640 and lp_1050 and lp_0512 and lp_0011 and lp_2055 and lp_0610 and lp_1148 and lp_1036 and lp_1316 and lp_1059a and lp_1636 and lp_2277 and lp_0550 and lp_1055 and lp_0621 and lp_2807 and lp_1043 and lp_1980 and lp_1061 and lp_1041 and lp_0009 and lp_2125 and lp_0013 and lp_1035 and lp_0620 and lp_1052 and lp_1033 and lp_2126 and lp_1053 and lp_1060 and unknown gene and lp_1025 | -
R_rxn05734_c0: aldehyde dehydrogenase glyoxylate NAD | H2O + NAD + Glyoxalate <=> 2 H+ + NADH + Oxalate | cytosol_0 | - | lp_0047 | -
R_rxn10258_c0: isohexadecanoyl Diacylglycerol kinase | ATP + 1,2-Diisohexadecanoyl-sn-glycerol <=> ADP + 1,2-diisohexadecanoyl-sn-glycerol 3-phosphate | cytosol_0 | 2.7.1.107 | lp_1968 | -
R_rxn10225_c0: isohexadecanoyl phosphatidate cytidylyltransferase | CTP + 1,2-diisohexadecanoyl-sn-glycerol 3-phosphate <=> PPi + H+ + CDP-1,2-diisohexadecanoylglycerol | cytosol_0 | 2.7.7.41 | lp_2050 | -
R_rxn08847_c0: Lysophospholipase L2 2 acylglycerophosphoglycerol n C14 1 | H2O + 2-Acyl-sn-glycero-3-phosphoglycerol tetradec-7-enoyl => H+ + Glycerophosphoglycerol + tetradecenoate | cytosol_0 | 3.1.1.5 | lp_1347 or lp_2953 | -
R_rxn08299_c0: diacylglycerol kinase n C18 0 | ATP + 1,2-Diacyl-sn-glycerol dioctadecanoyl <=> ADP + 1,2-dioctadecanoyl-sn-glycerol 3-phosphate | cytosol_0 | 2.7.1.107 | lp_1968 | -
R_rxn08311_c0: CDP diacylglycerol synthetase n C18 0 | CTP + 1,2-dioctadecanoyl-sn-glycerol 3-phosphate <=> PPi + H+ + CDP-1,2-dioctadecanoylglycerol | cytosol_0 | 2.7.7.41 | lp_2050 | -
R_rxn09989_c0: Maltodextrin glucosidase dextrin | 5 H2O + Dextrin => 6 D-Glucose | cytosol_0 | - | lp_0189 or lp_3627 or lp_0193 or lp_0174 | -
R_rxn02737_c0: UDPglucosamine 4 epimerase | UDP-glucosamine <=> UDP-galactosamine | cytosol_0 | 5.1.3.16 | lp_3481 or lp_1200 or lp_0709 or lp_2105 | -
R_rxn08025_c0: Arbutin 6 phosphate glucohydrolase | H2O + Arbutin-6P <=> D-glucose-6-phosphate + Quinol | cytosol_0 | 3.2.1.86 | lp_3512 or lp_3525 or lp_3526 or lp_2777 or lp_3132 or lp_1401 or lp_3011 or lp_0440 or lp_2778 or lp_0906 | -
R_rxn04020_c0: trehalose 6 phosphate phosphate b D glucosyltransferase | Phosphate + Trehalose 6-phosphate <=> beta-D-Glucose 1-phosphate + D-glucose-6-phosphate | cytosol_0 | 2.4.1.216 | lp_0028 | -
R_rxn05442_c0: 11 methyl trans dodec 2 enoyl ACP NAD plus oxidoreductase A specific | H+ + NADH + 11-methyl-trans-dodec-2-enoyl-ACP => NAD + 11-methyl-dodecanoyl-ACP | cytosol_0 | 1.3.1.0 | lp_1681 | -
R_rxn05400_c0: 11 methyl dodecanoyl ACP malonyl acyl carrier protein C acyltransferase decarboxylating | Malonyl-acyl-carrierprotein- + 11-methyl-dodecanoyl-ACP => CO2 + ACP + 13-methyl-3-oxo-tetra-decanoyl-ACP | cytosol_0 | 2.3.1.0 | lp_1675 and (lp_0588 or lp_1671) | -
R_rxn05401_c0: 13 methyl 3 oxo tetra decanoyl ACP NADP plus oxidoreductase | H+ + NADPH + 13-methyl-3-oxo-tetra-decanoyl-ACP <=> NADP + 13-methyl-3-hydroxy-tetra-decanoyl-ACP | cytosol_0 | 1.1.1.0 | lp_1674 or lp_2764 | -
R_rxn09992_c0: 6 phospho beta glucosidase | H2O + Salicin-6P => Saligenin + D-glucose-6-phosphate | cytosol_0 | - | lp_3512 or lp_3525 or lp_3526 or lp_1401 or lp_3132 or lp_2777 or lp_3011 or lp_2778 or lp_0906 or lp_0440 | -
R_rxn10253_c0: isoheptadecanoyl Diacylglycerol kinase | ATP + 1,2-Diisoheptadecanoyl-sn-glycerol <=> ADP + 1,2-diisoheptadecanoyl-sn-glycerol 3-phosphate | cytosol_0 | 2.7.1.107 | lp_1968 | -
R_rxn10220_c0: isoheptadecanoyl phosphatidate cytidylyltransferase | CTP + 1,2-diisoheptadecanoyl-sn-glycerol 3-phosphate <=> PPi + H+ + CDP-1,2-diisoheptadecanoylglycerol | cytosol_0 | 2.7.7.41 | lp_2050 | -
R_rxn00265_c0: citrate oxaloacetate lyase forming acetate from the pro S carboxymethyl group of citrate | Citrate <=> Oxaloacetate + Acetate | cytosol_0 | 4.1.3.6 | lp_1108 or lp_1109 or lp_1107 | -
R_rxn02892_c0: 4 Methylumbelliferyl acetate acylhydrolase | H2O + 4-Methylumbelliferyl acetate <=> H+ + Acetate + Hymecromone | cytosol_0 | 3.1.1.56 | lp_2660 | -
R_rxn01754_c0: ATP erythritol 4 phosphotransferase | ATP + Phycite <=> ADP + D-Erythritol 4-phosphate | cytosol_0 | 2.7.1.27 | lp_0370 or lp_0834 | -
R_rxn05460_c0: 3 Oxooctodecanoyl ACP malonyl acyl carrier protein C acyltransferase decarboxylating | Malonyl-acyl-carrierprotein- + hexadecanoyl-acp => CO2 + ACP + 3-Oxooctodecanoyl-ACP | cytosol_0 | 2.3.1.0 | lp_1675 and (lp_0588 or lp_1671) | -
R_rxn05461_c0: 3 Hydroxyoctodecanoyl ACP NADP plus oxidoreductase | H+ + NADPH + 3-Oxooctodecanoyl-ACP <=> NADP + 3-Hydroxyoctodecanoyl-ACP | cytosol_0 | 1.1.1.0 | lp_2764 or lp_1674 | -
R_rxn04132_c0: R06063 | H2O + 5-Hydroxyisourate => H+ + CO2 + (R)-Allantoin | cytosol_0 | - | unknown gene | -
R_rxn02576_c0: ATP viomycin O phosphotransferase | ATP + Viomycin <=> H+ + ADP + O-Phosphoviomycin | cytosol_0 | 2.7.1.103 | lp_1968 | -
R_rxn10257_c0: anteisopentadecanoyl Diacylglycerol kinase | ATP + 1,2-Dianteisopentadecanoyl-sn-glycerol <=> ADP + 1,2-dianteisopentadecanoyl-sn-glycerol 3-phosphate | cytosol_0 | 2.7.1.107 | lp_1968 | -
R_rxn10224_c0: anteisopentadecanoyl phosphatidate cytidylyltransferase | CTP + 1,2-dianteisopentadecanoyl-sn-glycerol 3-phosphate <=> PPi + H+ + CDP-1,2-dianteisopentadecanoylglycerol | cytosol_0 | 2.7.7.41 | lp_2050 | -
R_rxn03378_c0: Se Adenosylselenohomocysteine hydrolase | H2O + Se-Adenosylselenohomocysteine <=> Adenosine + Selenohomocysteine | cytosol_0 | 3.3.1.1 | lp_1659 | -
R_rxn03380_c0: L Serine hydro lyase adding homocysteine | L-Serine + Selenohomocysteine <=> H2O + Selenocystathionine | cytosol_0 | 4.2.1.22 | lp_0256 | -
R_rxn10296_c0: anteisopentadecanoyl lipoteichoic acid synthesis n24 linked unsubstituted | 24 CDPglycerol + Diglucosyl-1,2 dianteisopentadecanoylglycerol <=> 24 H+ + 24 CMP + Anteisopentadecanoyllipoteichoic acid (n=24), linked, unsubstituted | cytosol_0 | 2.7.8.12 | lp_0268 | -
R_rxn10305_c0: anteisopentadecanoyl lipoteichoic acid synthesis n24 linked glucose substituted | 24 UDP-glucose + Anteisopentadecanoyllipoteichoic acid (n=24), linked, unsubstituted <=> 24 UDP + Anteisopentadecanoyllipoteichoic acid (n=24), linked, glucose substituted | cytosol_0 | 2.4.1.52 | lp_2843 or lp_1311 or lp_1310 or lp_1299 or lp_1312 or lp_2498 or lp_2844 | -
R_rxn10323_c0: anteisopentadecanoyl lipoteichoic acid synthesis n24 unlinked D alanine substituted | 24 ATP + 24 D-Alanine + Anteisopentadecanoyllipoteichoic acid (n=24), linked, unsubstituted => 24 PPi + 47 H+ + 24 AMP + Anteisopentadecanoyllipoteichoic acid (n=24), linked, D-alanine substituted | cytosol_0 | - | lp_2016 | -
R_rxn10293_c0: anteisoheptadecanoyl lipoteichoic acid synthesis n24 linked unsubstituted | 24 CDPglycerol + Diglucosyl-1,2 dianteisoheptadecanoylglycerol <=> 24 H+ + 24 CMP + Anteisoheptadecanoyllipoteichoic acid (n=24), linked, unsubstituted | cytosol_0 | 2.7.8.12 | lp_0268 | -
R_rxn10302_c0: anteisoheptadecanoyl lipoteichoic acid synthesis n24 linked glucose substituted | 24 UDP-glucose + Anteisoheptadecanoyllipoteichoic acid (n=24), linked, unsubstituted <=> 24 UDP + Anteisoheptadecanoyllipoteichoic acid (n=24), linked, glucose substituted | cytosol_0 | 2.4.1.52 | lp_1312 or lp_1299 or lp_2498 or lp_2844 or lp_2843 or lp_1311 or lp_1310 | -
R_rxn10320_c0: anteisoheptadecanoyl lipoteichoic acid synthesis n24 unlinked D alanine substituted | 24 ATP + 24 D-Alanine + Anteisoheptadecanoyllipoteichoic acid (n=24), linked, unsubstituted => 24 PPi + 48 H+ + 24 AMP + Anteisoheptadecanoyllipoteichoic acid (n=24), linked, D-alanine substituted | cytosol_0 | - | lp_2016 | -
R_rxn08840_c0: Lysophospholipase L2 2 acylglycerophosphoethanolamine n C14 1 | H2O + 2-Acyl-sn-glycero-3-phosphoethanolamine tetradec-7-enoyl => H+ + Glycerophosphoethanolamine + tetradecenoate | cytosol_0 | 3.1.1.5 | lp_1347 or lp_2953 | -
R_rxn05436_c0: 10 methyl trans dodec 2 enoyl ACP NAD plus oxidoreductase A specific | H+ + NADH + 10-methyl-trans-dodec-2-enoyl-ACP => NAD + 10-methyl-dodecanoyl-ACP | cytosol_0 | 1.3.1.0 | lp_1681 | -
R_rxn05375_c0: 10 methyl dodecanoyl ACP malonyl acyl carrier protein C acyltransferase decarboxylating | Malonyl-acyl-carrierprotein- + 10-methyl-dodecanoyl-ACP => CO2 + ACP + 12-methyl-3-oxo-tetra-decanoyl-ACP | cytosol_0 | 2.3.1.0 | (lp_1671 or lp_0588) and lp_1675 | -
R_rxn05376_c0: 12 methyl 3 oxo tetra decanoyl ACP NADP plus oxidoreductase | H+ + NADPH + 12-methyl-3-oxo-tetra-decanoyl-ACP <=> NADP + 12-methyl-3-hydroxy-tetra-decanoyl-ACP | cytosol_0 | 1.1.1.0 | lp_1674 or lp_2764 | -
R_rxn06197_c0: ATP protein L histidine Npi phosphotransferase | ATP + Protein histidine <=> H+ + ADP + Protein N-pros-phosphohistidine | cytosol_0 | 2.7.13.1 | lp_2242 or lp_0210 or lp_0310 | -
R_rxn06750_c0: R04632 | CMP-N-acetylneuraminate + GM2 <=> H+ + CMP + GD2 | cytosol_0 | 2.4.99.8 | lp_1602 | -
R_rxn11599_c0: R04318 | H+ + Benzylpenicilloic acid <=> H2O + Penicillin G | cytosol_0 | 3.5.2.6 | lp_2341 | -
R_rxn05441_c0: 9 methyl trans dec 2 enoyl ACP NAD plus oxidoreductase A specific | H+ + NADH + 9-methyl-trans-dec-2-enoyl-ACP => NAD + 9-methyl-decanoyl-ACP | cytosol_0 | 1.3.1.0 | lp_1681 | -
R_rxn05396_c0: 9 methyl decanoyl ACP malonyl acyl carrier protein C acyltransferase decarboxylating | Malonyl-acyl-carrierprotein- + 9-methyl-decanoyl-ACP => CO2 + ACP + 11-methyl-3-oxo-dodecanoyl-ACP | cytosol_0 | 2.3.1.0 | (lp_0588 or lp_1671) and lp_1675 | -
R_rxn05397_c0: 11 methyl 3 oxo dodecanoyl ACP NADP plus oxidoreductase | H+ + NADPH + 11-methyl-3-oxo-dodecanoyl-ACP <=> NADP + 11-methyl-3-hydroxy-dodecanoyl-ACP | cytosol_0 | 1.1.1.0 | lp_2764 or lp_1674 | -
R_rxn03892_c0: R05613 | Isopentenyldiphosphate + pendp => PPi + H+ + all-trans-Hexaprenyl diphosphate | cytosol_0 | 2.5.1.-, 2.5.1.33 | (lp_1066 or lp_1134) or lp_1067 | -
R_rxn03891_c0: R05612 | Isopentenyldiphosphate + all-trans-Hexaprenyl diphosphate => PPi + H+ + all-trans-Heptaprenyl diphosphate | cytosol_0 | 2.5.1.-, 2.5.1.30 | lp_1067 and (lp_1134 or lp_1066) | -
R_rxn05445_c0: 4 methyl trans pent 2 enoyl ACP NAD plus oxidoreductase A specific | H+ + NADH + 4-methyl-trans-pent-2-enoyl-ACP => NAD + 4-methyl-pentanoyl-ACP | cytosol_0 | 1.3.1.0 | lp_1681 | -
R_rxn05413_c0: 4 methyl pentanoyl ACP malonyl acyl carrier protein C acyltransferase decarboxylating | Malonyl-acyl-carrierprotein- + 4-methyl-pentanoyl-ACP => CO2 + ACP + 6-methyl-3-oxo-heptanoyl-ACP | cytosol_0 | 2.3.1.0 | lp_1675 and (lp_0588 or lp_1671) | -
R_rxn05414_c0: 6 methyl 3 oxo heptanoyl ACP NADP plus oxidoreductase | H+ + NADPH + 6-methyl-3-oxo-heptanoyl-ACP <=> NADP + 6-methyl-3-hydroxy-heptanoyl-ACP | cytosol_0 | 1.1.1.0 | lp_2764 or lp_1674 | -
R_rxn05449_c0: 12 methyl trans tridec 2 enoyl ACP NAD plus oxidoreductase A specific | H+ + NADH + 12-methyl-trans-tridec-2-enoyl-ACP => NAD + 12-methyl-tridecanoyl-ACP | cytosol_0 | 1.3.1.0 | lp_1681 | -
R_rxn05429_c0: 12 methyl tridecanoyl ACP malonyl acyl carrier protein C acyltransferase decarboxylating | Malonyl-acyl-carrierprotein- + 12-methyl-tridecanoyl-ACP => CO2 + ACP + 14-methyl-3-oxo-pentadecanoyl-ACP | cytosol_0 | 2.3.1.0 | (lp_0588 or lp_1671) and lp_1675 | -
R_rxn05430_c0: 14 methyl 3 oxo pentadecanoyl ACP NADP plus oxidoreductase | H+ + NADPH + 14-methyl-3-oxo-pentadecanoyl-ACP <=> NADP + 14-methyl-3-hydroxy-pentadecanoyl-ACP | cytosol_0 | 1.1.1.0 | lp_2764 or lp_1674 | -
R_rxn06870_c0: Protein L serine epimerase | Protein serine <=> [Protein]-D-serine | cytosol_0 | 5.1.1.16 | lp_2268 | -
R_rxn00773_c0: ADP D ribose 5 phosphate adenylyltransferase | ADP + ribose-5-phosphate <=> Phosphate + ADPribose | cytosol_0 | 2.7.7.35 | lp_0267 or lp_1248 | -
R_rxn10295_c0: isopentadecanoyl lipoteichoic acid synthesis n24 linked unsubstituted | 24 CDPglycerol + Diglucosyl-1,2 diisopentadecanoylglycerol <=> 24 H+ + 24 CMP + Isopentadecanoyllipoteichoic acid (n=24), linked, unsubstituted | cytosol_0 | 2.7.8.12 | lp_0268 | -
R_rxn10304_c0: isopentadecanoyl lipoteichoic acid synthesis n24 linked glucose substituted | 24 UDP-glucose + Isopentadecanoyllipoteichoic acid (n=24), linked, unsubstituted <=> 24 UDP + Isopentadecanoyllipoteichoic acid (n=24), linked, glucose substituted | cytosol_0 | 2.4.1.52 | lp_1299 or lp_1312 or lp_2844 or lp_2498 or lp_1311 or lp_2843 or lp_1310 | -
R_rxn10322_c0: isopentadecanoyl lipoteichoic acid synthesis n24 unlinked D alanine substituted | 24 ATP + Isopentadecanoyllipoteichoic acid (n=24), linked, unsubstituted + 24 D-Alanine => 24 PPi + 48 H+ + 24 AMP + Isopentadecanoyllipoteichoic acid (n=24), linked, D-alanine substituted | cytosol_0 | - | lp_2016 | -
R_rxn06728_c0: CMP N acetylneuraminate alpha N acetylneuraminyl 2 3 beta D galactoside alpha 2 8 N acetylneuraminyltransferase | CMP-N-acetylneuraminate + alpha-N-Acetylneuraminyl-2,3-beta-D-galactosyl-R <=> H+ + CMP + alpha-N-Acetylneuraminyl-2,8-alpha-N-acetylneuraminyl-2,3-beta-D- galactosyl-R | cytosol_0 | 2.4.99.8 | lp_1602 | -
R_rxn08808_c0: Lysophospholipase L1 2 acylglycerophosphoethanolamine n C18 0 periplasm | H+ + H2O + L-2-Lysophosphatidylethanolamine => Glycerophosphoethanolamine + ocdca | cytosol_0 | 3.1.1.5 | lp_1347 or lp_2953 | -
R_rxn03002_c0: S Methyl 3 phospho 1 thio D glycerate phosphohydrolase | H2O + S-Methyl-3-phospho-1-thio-D-glycerate <=> H+ + Phosphate + S-Methyl-1-thio-D-glycerate | cytosol_0 | 3.1.3.14 | lp_1932 | -
R_rxn02391_c0: Lysolecithin 2 3 acylmutase | 3-Lysolecithin <=> 2-Lysolecithin | cytosol_0 | 5.4.1.1 | lp_0820 | -
R_rxn05438_c0: 14 methyl trans hexa dec 2 enoyl ACP NAD plus oxidoreductase A specific | H+ + NADH + 14-methyl-trans-hexa-dec-2-enoyl-ACP => NAD + 14-methyl-hexa-decanoyl-ACP | cytosol_0 | 1.3.1.0 | lp_1681 | -
R_rxn06322_c0: ADP alpha D aldose 1 phosphate adenylyltransferase | ADP + beta-L-Aldose 1-phosphate <=> H+ + Phosphate + ADP-aldose | cytosol_0 | 2.7.7.36 | lp_1378 | -
R_rxn01241_c0: Dihydrolipoamide NAD plus oxidoreductase | NAD + Dihydrolipoamide <=> H+ + NADH + Lipoamide | cytosol_0 | 1.8.1.4 | lp_2151 | -
R_rxn08819_c0: Lysophospholipase L2 2 acylglycerophosphotidate n C14 1 | H2O + 2-tetradec-7-enoyl-sn-glycerol 3-phosphate => 2 H+ + Glycerol-3-phosphate + tetradecenoate | cytosol_0 | 3.1.1.5 | lp_1347 or lp_2953 | -
R_rxn08294_c0: diacylglycerol kinase n C12 0 | ATP + 1,2-Diacyl-sn-glycerol didodecanoyl <=> ADP + 1,2-didodecanoyl-sn-glycerol 3-phosphate | cytosol_0 | 2.7.1.107 | lp_1968 | -
R_rxn08306_c0: CDP diacylglycerol synthetase n C12 0 | CTP + 1,2-didodecanoyl-sn-glycerol 3-phosphate <=> PPi + H+ + CDP-1,2-didodecanoylglycerol | cytosol_0 | 2.7.7.41 | lp_2050 | -
R_rxn00794_c0: Biotin amide amidohydrolase | H2O + Biotin amide <=> NH3 + BIOT | cytosol_0 | 3.5.1.12 | lp_1923 or lp_2855 | -
R_rxn05433_c0: 4 methyl trans hex 2 enoyl ACP NAD plus oxidoreductase A specific | H+ + NADH + 4-methyl-trans-hex-2-enoyl-ACP => NAD + 4-methyl-hexanoyl-ACP | cytosol_0 | 1.3.1.0 | lp_1681 | -
R_rxn05363_c0: 4 methyl hexanoyl ACP malonyl acyl carrier protein C acyltransferase decarboxylating | Malonyl-acyl-carrierprotein- + 4-methyl-hexanoyl-ACP => CO2 + ACP + 6-methyl-3-oxo-octanoyl-ACP | cytosol_0 | 2.3.1.0 | lp_1675 and (lp_1671 or lp_0588) | -
R_rxn05364_c0: 6 methyl 3 oxo octanoyl ACP NADP plus oxidoreductase | H+ + NADPH + 6-methyl-3-oxo-octanoyl-ACP <=> NADP + 6-methyl-3-hydroxy-octanoyl-ACP | cytosol_0 | 1.1.1.0 | lp_2764 or lp_1674 | -
R_rxn00608_c0: 6 phospho beta D glucosyl 1 4 D glucose 6 phosphoglucohydrolase | H2O + cellobiose 6-phoshate => D-Glucose + D-glucose-6-phosphate | cytosol_0 | 3.2.1.86 | (lp_3512 or lp_3525 or lp_3526 or lp_3132 or lp_2777 or lp_1401 or lp_3011 or lp_0440 or lp_2778 or lp_0906) or (lp_2778 or lp_0906 or lp_0440 or lp_3011 or lp_1401 or lp_3132 or lp_2777 or lp_3526 or lp_3512 or lp_3525) | -
R_rxn05447_c0: 8 methyl trans non 2 enoyl ACP NAD plus oxidoreductase A specific | H+ + NADH + 8-methyl-trans-non-2-enoyl-ACP => NAD + 8-methyl-nonanoyl-ACP | cytosol_0 | 1.3.1.0 | lp_1681 | -
R_rxn05421_c0: 8 methyl nonanoyl ACP malonyl acyl carrier protein C acyltransferase decarboxylating | Malonyl-acyl-carrierprotein- + 8-methyl-nonanoyl-ACP => CO2 + ACP + 10-methyl-3-oxo-undecanoyl-ACP | cytosol_0 | 2.3.1.0 | (lp_1671 or lp_0588) and lp_1675 | -
R_rxn05422_c0: 10 methyl 3 oxo undecanoyl ACP NADP plus oxidoreductase | H+ + NADPH + 10-methyl-3-oxo-undecanoyl-ACP <=> NADP + 10-methyl-3-hydroxy-undecanoyl-ACP | cytosol_0 | 1.1.1.0 | lp_1674 or lp_2764 | -
R_rxn10290_c0: myristoyl lipoteichoic acid synthesis n24 linked unsubstituted | 24 CDPglycerol + Diglucosyl-1,2 dimyristoylglycerol <=> 24 H+ + 24 CMP + Myristoyllipoteichoic acid (n=24), linked, unsubstituted | cytosol_0 | 2.7.8.12 | lp_0268 | -
R_rxn10317_c0: myristoyl lipoteichoic acid synthesis n24 unlinked D alanine substituted | 24 ATP + 24 D-Alanine + Myristoyllipoteichoic acid (n=24), linked, unsubstituted => 24 PPi + 50 H+ + 24 AMP + Myristoyllipoteichoic acid (n=24), linked, D-alanine substituted | cytosol_0 | - | lp_2016 | -
R_rxn10299_c0: myristoyl lipoteichoic acid synthesis n24 linked glucose substituted | 24 UDP-glucose + Myristoyllipoteichoic acid (n=24), linked, unsubstituted <=> 24 UDP + Myristoyllipoteichoic acid (n=24), linked, glucose substituted | cytosol_0 | 2.4.1.52 | lp_2844 or lp_2498 or lp_1299 or lp_1312 or lp_1310 or lp_1311 or lp_2843 | -
R_rxn03409_c0: Undecaprenyl diphospho N acetylmuramoyl N acetylglucosamine | ATP + Undecaprenyl-diphospho-N-acetylmuramoyl--N-acetylglucosamine-L-ala-D-glu-meso-2-6-diaminopimeloyl-D-ala-D-ala + NH3 => H+ + ADP + Phosphate + Undecaprenyl-diphospho-N-acetylmuramoyl-(N-acetylglucosamine)-L-alanyl-D-glutaminyl-meso-2,6-diaminopimeloyl-D-alanyl-D-alanine | cytosol_0 | 6.3.1.2 | lp_1581 | -
R_rxn10192_c0: CDP glycerol polyglycerophosphate glycerophosphotransferase | 45 CDPglycerol + N-Acetyl-beta-D-mannosaminyl-1,4-N-acetyl-D- glucosaminyldiphosphoundecaprenol <=> 45 H+ + 45 CMP + Prenol-45n teichoic acid | cytosol_0 | 2.7.8.12 | (lp_1977 or lp_0269) and lp_0268 | -
R_rxn10193_c0: Polyglycerol phosphate alpha glucosyltransferase | 45 UDP-glucose + Prenol-45n teichoic acid <=> 45 UDP + Prenol-45n teichoic acid-glucose substituted | cytosol_0 | 2.4.1.52 | lp_1310 or lp_1311 or lp_2843 or lp_2498 or lp_2844 or lp_1312 or lp_1299 | -
R_rxn10191_c0: D alanine polyphosphoribitol ligase | 45 ATP + 45 D-Alanine + Prenol-45n teichoic acid => 45 PPi + 90 H+ + 45 AMP + Prenol-45n teichoic acid-alanine substituted | cytosol_0 | 6.1.1.13 | lp_2016 and lp_2019 and lp_2018 and unknown gene | -
R_rxn10052_c0: adenylate kinase Inorganic triphosphate | AMP + Triphosphate <=> PPi + ADP | cytosol_0 | - | lp_1058 | -
R_rxn04133_c0: R06064 | H2O + 5-Hydroxyisourate => H+ + CO2 + Allantoin | cytosol_0 | - | unknown gene | -
R_rxn10289_c0: palmitoyl lipoteichoic acid synthesis n24 linked unsubstituted | 24 CDPglycerol + Diglucosyl-1,2 dipalmitoylglycerol <=> 24 H+ + Palmitoyllipoteichoic acid (n=24), linked, unsubstituted + 24 CMP | cytosol_0 | 2.7.8.12 | lp_0268 | -
R_rxn10298_c0: palmitoyl lipoteichoic acid synthesis n24 linked glucose substituted | 24 UDP-glucose + Palmitoyllipoteichoic acid (n=24), linked, unsubstituted <=> 24 UDP + Palmitoyllipoteichoic acid (n=24), linked, glucose substituted | cytosol_0 | 2.4.1.52 | lp_1310 or lp_2843 or lp_1311 or lp_2498 or lp_2844 or lp_1299 or lp_1312 | -
R_rxn10316_c0: palmitoyl lipoteichoic acid synthesis n24 unlinked D alanine substituted | 24 ATP + Palmitoyllipoteichoic acid (n=24), linked, unsubstituted + 24 D-Alanine => 24 PPi + 48 H+ + 24 AMP + Palmitoyllipoteichoic acid (n=24), linked, D-alanine substituted | cytosol_0 | - | lp_2016 | -
R_rxn00231_c0: Acetamide amidohydrolase | H2O + Acetamide => NH3 + Acetate | cytosol_0 | 3.5.1.4 | lp_0433 | -
R_rxn09296_c0: hydrogen peroxide reductase thioredoxin | trdrd + H2O2 => 2 H2O + trdox | cytosol_0 | 1.11.1.- | lp_0236 or lp_3437 or lp_2270 | -
R_rxn05464_c0: trans Octodec 2 enoyl ACP NAD plus oxidoreductase A specific | H+ + NADH + trans-Octodec-2-enoyl-ACP => NAD + Octodecanoyl-ACP | cytosol_0 | 1.3.1.0 | lp_1681 | -
R_rxn10255_c0: isotetradecanoyl Diacylglycerol kinase | ATP + 1,2-Diisotetradecanoyl-sn-glycerol <=> ADP + 1,2-diisotetradecanoyl-sn-glycerol 3-phosphate | cytosol_0 | 2.7.1.107 | lp_1968 | -
R_rxn10222_c0: isotetradecanoyl phosphatidate cytidylyltransferase | CTP + 1,2-diisotetradecanoyl-sn-glycerol 3-phosphate <=> PPi + H+ + CDP-1,2-diisotetradecanoylglycerol | cytosol_0 | 2.7.7.41 | lp_2050 | -
R_rxn05439_c0: 5 methyl trans hex 2 enoyl ACP NAD plus oxidoreductase A specific | H+ + NADH + 5-methyl-trans-hex-2-enoyl-ACP => NAD + 5-methyl-hexanoyl-ACP | cytosol_0 | 1.3.1.0 | lp_1681 | -
R_rxn05388_c0: 5 methyl hexanoyl ACP malonyl acyl carrier protein C acyltransferase decarboxylating | Malonyl-acyl-carrierprotein- + 5-methyl-hexanoyl-ACP => CO2 + ACP + 7-methyl-3-oxo-octanoyl-ACP | cytosol_0 | 2.3.1.0 | lp_1675 and (lp_1671 or lp_0588) | -
R_rxn05389_c0: 7 methyl 3 oxo octanoyl ACP NADP plus oxidoreductase | H+ + NADPH + 7-methyl-3-oxo-octanoyl-ACP <=> NADP + 7-methyl-3-hydroxy-octanoyl-ACP | cytosol_0 | 1.1.1.0 | lp_2764 or lp_1674 | -
R_rxn08295_c0: diacylglycerol kinase n C14 0 | ATP + 1,2-Diacyl-sn-glycerol ditetradecanoyl <=> ADP + 1,2-ditetradecanoyl-sn-glycerol 3-phosphate | cytosol_0 | 2.7.1.107 | lp_1968 | -
R_rxn08307_c0: CDP diacylglycerol synthetase n C14 0 | CTP + 1,2-ditetradecanoyl-sn-glycerol 3-phosphate <=> PPi + H+ + CDP-1,2-ditetradecanoylglycerol | cytosol_0 | 2.7.7.41 | lp_2050 | -
R_rxn00905_c0: 2 dehydropantoate formaldehyde lyase 3 methyl 2 oxobutanoate forming | 2-Dehydropantoate <=> Formaldehyde + 3-Methyl-2-oxobutanoate | cytosol_0 | 2.1.2.11, 4.1.2.12 | lp_2720 | -
R_rxn03618_c0: formaldehyde NAD plus oxidoreductase mycothiol formylating | NAD + Formaldehyde + Mycothiol <=> H+ + NADH + S-Formylmycothiol | cytosol_0 | 1.2.1.-, 1.2.1.66 | lp_2570 or lp_1346 | -
R_rxn08298_c0: diacylglycerol kinase n C16 1 | ATP + 1,2-Diacyl-sn-glycerol dihexadec-9-enoyl <=> ADP + 1,2-dihexadec-9-enoyl-sn-glycerol 3-phosphate | cytosol_0 | 2.7.1.107 | lp_1968 | -
R_rxn08310_c0: CDP diacylglycerol synthetase n C16 1 | CTP + 1,2-dihexadec-9-enoyl-sn-glycerol 3-phosphate <=> PPi + H+ + CDP-1,2-dihexadec-9-enoylglycerol | cytosol_0 | 2.7.7.41 | lp_2050 | -
R_rxn11584_c0: R03979 | H2O + Aryl dialkyl phosphate <=> H+ + Phenol + Dialkyl phosphate | cytosol_0 | 3.1.8.1 | lp_0711 | -
R_rxn12158_c0: ADP alpha D aldose 1 phosphate adenylyltransferase | ADP + Glucose-1-phosphate <=> Phosphate + ADPglucose | cytosol_0 | 2.7.7.36 | lp_1378 | -
R_rxn08615_c0: glycogen synthase ADPGlc | ADPglucose + glycogen(n-1) <=> ADP + Glycogen | cytosol_0 | 2.4.1.21 | lp_0023 | -
R_rxn05740_c0: 1 4 alpha glucan branching enzyme | Phosphate + Glycogen <=> Glucose-1-phosphate + glycogen(n-1) | cytosol_0 | - | lp_0024 | -
R_rxn06672_c0: biotin carboxyl carrier protein carbon dioxide ligase ADP forming | ATP + H2CO3 + Holo-[carboxylase] <=> H+ + ADP + Phosphate + Carboxybiotin-carboxyl-carrier protein | cytosol_0 | 6.3.4.14 | (lp_0854 or lp_0337) and (lp_0590 or lp_1678) and unknown gene and (lp_0362 or lp_0589 or lp_1676) | -
R_rxn06673_c0: Acetyl CoA carbon dioxide ligase ADP forming | Acetyl-CoA + Carboxybiotin-carboxyl-carrier protein => Malonyl-CoA + Holo-[carboxylase] | cytosol_0 | 6.4.1.2 | (lp_1679 or lp_0591) and (lp_1680 or lp_0592) | -
R_rxn08971_c0: NADH dehydrogenase menaquinone 8 0 protons | H+ + NADH + Menaquinone 8 => NAD + Menaquinol 8 | cytosol_0 | 1.6.5.3 | lp_0313 or lp_0766 | -
R_rxn08527_c0: fumarate reductase | Fumarate + Menaquinol 8 <=> Succinate + Menaquinone 8 | cytosol_0 | 1.3.99.1 | unknown genes and lp_3125 and unknown genes | -
R_rxn08528_c0: fumarate reductase | Fumarate + 2-Demethylmenaquinol 8 <=> Succinate + 2-Demethylmenaquinone 8 | cytosol_0 | 1.3.99.1 | unknown genes and lp_3125 | -
R_rxn08976_c0: quinone reductase | H+ + NADH + 2-Demethylmenaquinone 8 => NAD + 2-Demethylmenaquinol 8 | cytosol_0 | 1.6.5.2, 1.6.5.3 | lp_0313 or lp_0766 | -
R_rxn08793_c0: L Lactate dehydrogenase menaquinone | Menaquinone 8 + L-Lactate => Pyruvate + Menaquinol 8 | cytosol_0 | 1.1.2.3 | lp_1101 or lp_0350 or lp_0537 or lp_1245 or lp_2150 or lp_2349 | -